Fatty acid biosynthesis in Allorhizobium ampelinum S4
Subsystem of KBase model GCF_000016285.1, a genome-scale metabolic model of Allorhizobium ampelinum S4. It holds 30 reactions and 35 genes.
The model file names no subsystems; reactions are grouped by the subsystem or pathway that their identifiers have in BiGG, VMH, KEGG or MetaCyc, so a group may be only a fragment of its pathway.

1. biotin-carboxyl-carrier-protein:carbon-dioxide ligase (ADP-forming), EC 6.3.4.14
   ATP + H2CO3 + Holo-[carboxylase] <=> ADP + Phosphate + H+ + Carboxybiotin-carboxyl-carrier protein  (cytosol)
   Genes: AVI_RS28300 and AVI_RS06995 and AVI_RS28305 and AVI_RS21015 and AVI_RS07000

2. Dodecanoyl-[acyl-carrier protein]:malonyl-CoA C-acyltransferase(decarboxylating, oxoacyl- and enoyl-reducing), EC 1.3.1.9, 2.3.1.86
   NADH + 2 H+ + (2E)-Dodecenoyl-[acp] => NAD + Dodecanoyl-ACP  (cytosol)
   Genes: AVI_RS04075 and AVI_RS00765

3. dodecanoyl-[acyl-carrier-protein]:malonyl-[acyl-carrier-protein] C-acyltransferase (decarboxylating), EC 2.3.1.179, 2.3.1.180, 2.3.1.41
   Dodecanoyl-ACP + Malonyl-acyl-carrierprotein- => CO2 + 3-oxotetradecanoyl-acp + ACP  (cytosol)
   Genes: (AVI_RS06365 and AVI_RS06000 and AVI_RS07955) or AVI_RS00770

4. (3R)-3-Hydroxytetradecanoyl-[acyl-carrier-protein]:NADP+ oxidoreductase, EC 1.1.1.100, 2.3.1.85, 2.3.1.86
   NADP + HMA <=> NADPH + 3-oxotetradecanoyl-acp  (cytosol)
   Genes: AVI_RS17855 and AVI_RS24220 and AVI_RS08395 and AVI_RS22100 and AVI_RS18700 and AVI_RS21495 and AVI_RS05990 and AVI_RS21055 and AVI_RS09495 and AVI_RS21050

5. [Acyl-carrier-protein] acetyltransferase
   CoA + H+ + hexadecanoyl-acp <=> Palmitoyl-CoA + ACP  (cytosol)
   Genes: AVI_RS26910 and AVI_RS26955 and AVI_RS05985

6. Malonyl-CoA:[acyl-carrier-protein] S-malonyltransferase, EC 2.3.1.39, 2.3.1.85, 2.3.1.86
   H+ + Malonyl-CoA + ACP <=> CoA + Malonyl-acyl-carrierprotein-  (cytosol)
   Genes: AVI_RS26910 and AVI_RS26955 and AVI_RS05985

7. butyryl-[acyl-carrier protein]:malonyl-[acyl-carrier-protein] C-acyltransferase (decarboxylating), EC 2.3.1.179, 2.3.1.180, 2.3.1.41
   Butyryl-ACP + Malonyl-acyl-carrierprotein- => CO2 + 3-Oxohexanoyl-[acp] + ACP  (cytosol)
   Genes: (AVI_RS06365 and AVI_RS06000 and AVI_RS07955) or AVI_RS00770

8. (3R)-3-Hydroxyhexanoyl-[acyl-carrier-protein]:NADP+ oxidoreductase, EC 1.1.1.100, 2.3.1.85, 2.3.1.86
   NADP + D-3-Hydroxyhexanoyl-[acp] <=> NADPH + 3-Oxohexanoyl-[acp]  (cytosol)
   Genes: AVI_RS17855 and AVI_RS24220 and AVI_RS08395 and AVI_RS22100 and AVI_RS18700 and AVI_RS21495 and AVI_RS05990 and AVI_RS21055 and AVI_RS09495 and AVI_RS21050

9. acetyl-CoA:[acyl-carrier-protein] S-acetyltransferase, EC 2.3.1.179, 2.3.1.180, 2.3.1.38
   Acetyl-CoA + ACP <=> CoA + Acetyl-ACP  (cytosol)
   Genes: AVI_RS06365 and AVI_RS06000 and AVI_RS07955

10. Acyl-[acyl-carrier-protein]:malonyl-[acyl-carrier-protein] C-acyltransferase (decarboxylating), EC 2.3.1.179, 2.3.1.180, 2.3.1.41
   Malonyl-acyl-carrierprotein- + Acetyl-ACP => CO2 + Acetoacetyl-ACP + ACP  (cytosol)
   Genes: (AVI_RS06365 and AVI_RS06000 and AVI_RS07955) or AVI_RS00770

11. (3R)-3-Hydroxybutanoyl-[acyl-carrier protein]:NADP+ oxidoreductase, EC 1.1.1.100, 2.3.1.85, 2.3.1.86
   NADP + (R)-3-Hydroxybutanoyl-[acyl-carrier protein] <=> NADPH + Acetoacetyl-ACP  (cytosol)
   Genes: AVI_RS17855 and AVI_RS24220 and AVI_RS08395 and AVI_RS22100 and AVI_RS18700 and AVI_RS21495 and AVI_RS05990 and AVI_RS21055 and AVI_RS09495 and AVI_RS21050

12. fatty-acyl-ACP synthase (n-C14:0ACP), mitochondrial
   H2O + 2 NADP + CO2 + Myristoyl-ACP + ACP => 2 NADPH + 2 H+ + Dodecanoyl-ACP + Malonyl-acyl-carrierprotein-  (cytosol)

13. hexanoyl-[acyl-carrier protein]:malonyl-[acyl-carrier-protein] C-acyltransferase (decarboxylating), EC 2.3.1.179, 2.3.1.180, 2.3.1.41
   H+ + Hexanoyl-ACP + Malonyl-acyl-carrierprotein- => CO2 + 3-oxooctanoyl-acp + ACP  (cytosol)
   Genes: (AVI_RS06365 and AVI_RS06000 and AVI_RS07955) or AVI_RS00770

14. (3R)-3-Hydroxyoctanoyl-[acyl-carrier-protein]:NADP+ oxidoreductase, EC 1.1.1.100, 2.3.1.85, 2.3.1.86
   NADP + (R)-3-Hydroxyoctanoyl-[acyl-carrier protein] <=> NADPH + H+ + 3-oxooctanoyl-acp  (cytosol)
   Genes: AVI_RS17855 and AVI_RS24220 and AVI_RS08395 and AVI_RS22100 and AVI_RS18700 and AVI_RS21495 and AVI_RS05990 and AVI_RS21055 and AVI_RS09495 and AVI_RS21050

15. Decanoyl-[acyl-carrier protein]:malonyl-[acyl-carrier-protein] C-acyltransferase (decarboxylating), EC 2.3.1.179, 2.3.1.180, 2.3.1.41
   Decanoyl-ACP + Malonyl-acyl-carrierprotein- => CO2 + 3-oxododecanoyl-acp + ACP  (cytosol)
   Genes: (AVI_RS06365 and AVI_RS06000 and AVI_RS07955) or AVI_RS00770

16. (3R)-3-Hydroxydodecanoyl-[acyl-carrier-protein]:NADP+ oxidoreductase, EC 1.1.1.100, 2.3.1.85, 2.3.1.86
   NADP + D-3-Hydroxydodecanoyl-[acp] <=> NADPH + 3-oxododecanoyl-acp  (cytosol)
   Genes: AVI_RS17855 and AVI_RS24220 and AVI_RS08395 and AVI_RS22100 and AVI_RS18700 and AVI_RS21495 and AVI_RS05990 and AVI_RS21055 and AVI_RS09495 and AVI_RS21050

17. Tetradecanoyl-[acyl-carrier protein]:malonyl-[acyl-carrier-protein] C-acyltransferase (decarboxylating), EC 2.3.1.179, 2.3.1.180, 2.3.1.41
   Myristoyl-ACP + Malonyl-acyl-carrierprotein- => CO2 + 3-oxohexadecanoyl-acp + ACP  (cytosol)
   Genes: (AVI_RS06365 and AVI_RS06000 and AVI_RS07955) or AVI_RS00770

18. (3R)-3-Hydroxypalmitoyl-[acyl-carrier-protein]:NADP+ oxidoreductase, EC 1.1.1.100, 2.3.1.85, 2.3.1.86
   NADP + R-3-hydroxypalmitoyl-acyl-carrierprotein- <=> NADPH + 3-oxohexadecanoyl-acp  (cytosol)
   Genes: AVI_RS17855 and AVI_RS24220 and AVI_RS08395 and AVI_RS22100 and AVI_RS18700 and AVI_RS21495 and AVI_RS05990 and AVI_RS21055 and AVI_RS09495 and AVI_RS21050

19. Octanoyl-[acyl-carrier protein]:malonyl-[acyl-carrier-protein] C-acyltransferase (decarboxylating), EC 2.3.1.179, 2.3.1.180, 2.3.1.41
   Octanoyl-ACP + Malonyl-acyl-carrierprotein- => CO2 + 3-oxodecanoyl-acp + ACP  (cytosol)
   Genes: (AVI_RS06365 and AVI_RS06000 and AVI_RS07955) or AVI_RS00770

20. (3R)-3-Hydroxydecanoyl-[acyl-carrier-protein]:NADP+ oxidoreductase, EC 1.1.1.100, 2.3.1.85, 2.3.1.86
   NADP + (R)-3-Hydroxydecanoyl-[acyl-carrier protein] <=> NADPH + H+ + 3-oxodecanoyl-acp  (cytosol)
   Genes: AVI_RS17855 and AVI_RS24220 and AVI_RS08395 and AVI_RS22100 and AVI_RS18700 and AVI_RS21495 and AVI_RS05990 and AVI_RS21055 and AVI_RS09495 and AVI_RS21050

21. Decanoyl-[acyl-carrier protein]:malonyl-CoA C-acyltransferase(decarboxylating, oxoacyl- and enoyl-reducing), EC 1.3.1.9, 2.3.1.86
   NADH + 2 H+ + (2E)-Decenoyl-[acp] => NAD + Decanoyl-ACP  (cytosol)
   Genes: AVI_RS04075 and AVI_RS00765

22. Butyryl-[acyl-carrier protein]:malonyl-CoA C-acyltransferase(decarboxylating, oxoacyl- and enoyl-reducing), EC 1.3.1.9, 2.3.1.86
   NADH + 2 H+ + But-2-enoyl-[acyl-carrier protein] => NAD + Butyryl-ACP  (cytosol)
   Genes: AVI_RS04075 and AVI_RS00765

23. rxn07579, EC 1.3.1.-, 1.3.1.9
   NADH + H+ + (2E)-Octadecenoyl-[acp] <=> NAD + Stearoyl-[acyl-carrier protein]  (cytosol)
   Genes: AVI_RS04075 and AVI_RS00765

24. fatty-acid--CoA ligase (hexadecenoate), peroxisomal
   ATP + CoA + hexadecenoate => PPi + AMP + Hexadecenoyl-CoA  (cytosol)
   Genes: AVI_RS28440 and AVI_RS26950 and AVI_RS26945 and AVI_RS13175 and AVI_RS06645 and AVI_RS26965 and AVI_RS18960 and AVI_RS02165 and AVI_RS23385 and AVI_RS20470

25. Octanoyl-[acyl-carrier protein]:malonyl-CoA C-acyltransferase(decarboxylating, oxoacyl- and enoyl-reducing), EC 1.3.1.9, 2.3.1.86
   NADH + H+ + (2E)-Octenoyl-[acp] => NAD + Octanoyl-ACP  (cytosol)
   Genes: AVI_RS04075 and AVI_RS00765

26. Palmitate:CoA ligase (AMP-forming), EC 6.2.1.3
   ATP + CoA + Palmitate => PPi + AMP + H+ + Palmitoyl-CoA  (cytosol)
   Genes: AVI_RS28440 and AVI_RS26945 and AVI_RS26950 and AVI_RS13175 and AVI_RS06645 and AVI_RS26965 and AVI_RS18960 and AVI_RS02165 and AVI_RS23385 and AVI_RS20470

27. Acetyl-CoA:carbon-dioxide ligase (ADP-forming), EC 6.4.1.2
   ATP + Acetyl-CoA + H2CO3 <=> ADP + Phosphate + H+ + Malonyl-CoA  (cytosol)
   Genes: AVI_RS21010

28. Hexadecanoyl-[acyl-carrier protein]:malonyl-CoA C-acyltransferase(decarboxylating, oxoacyl- and enoyl-reducing), EC 1.3.1.9, 2.3.1.86
   NADH + H+ + (2E)-Hexadecenoyl-[acp] => NAD + hexadecanoyl-acp  (cytosol)
   Genes: AVI_RS04075 and AVI_RS00765

29. Tetradecanoyl-[acyl-carrier protein]:malonyl-CoA C-acyltransferase(decarboxylating, oxoacyl- and enoyl-reducing), EC 1.3.1.9, 2.3.1.86
   NADH + 2 H+ + (2E)-Tetradecenoyl-[acp] => NAD + Myristoyl-ACP  (cytosol)
   Genes: AVI_RS04075 and AVI_RS00765

30. Hexanoyl-[acyl-carrier protein]:malonyl-CoA C-acyltransferase(decarboxylating, oxoacyl- and enoyl-reducing), EC 1.3.1.9, 2.3.1.86
   NADH + H+ + (2E)-Hexenoyl-[acp] => NAD + Hexanoyl-ACP  (cytosol)
   Genes: AVI_RS04075 and AVI_RS00765